N-glycan metabolism in Homo sapiens
Subsystem of blankName (saracardoso/Metabolic_Models), a genome-scale metabolic model of Homo sapiens. It holds 84 reactions and 69 genes.

1. MAR07274, EC 2.4.1.258
   dolichyl-phosphate-D-mannose + G00006 -> dolichyl-phosphate + G10595 + H+  (endoplasmic reticulum)
   Genes: ALG3

2. MAR07261, EC 2.4.1.256
   dolichyl-phosphate + H2O -> dolichol + Pi  (endoplasmic reticulum)
   Genes: ALG10

3. Dolichol Diffusion, Human (Uterus), EC 3.6.1.43
   dolichol [endoplasmic reticulum] -> dolichol [cytosol] Closed in the default model.

4. MAR07263, EC 2.7.1.108
   CTP + dolichol -> CDP + dolichyl-phosphate + H+  (cytosol)
   Genes: DOLK

5. MAR07264, EC 2.7.8.15
   dolichyl-phosphate + UDP-N-acetylglucosamine -> N-acetyl-D-glucosaminyldiphosphodolichol + UMP  (cytosol)
   Genes: DPAGT1

6. MAR07265, EC 2.4.1.141
   N-acetyl-D-glucosaminyldiphosphodolichol + UDP-N-acetylglucosamine -> H+ + N,N-chitobiosyldiphosphodolichol + UDP  (cytosol)
   Genes: ALG13 or ALG14

7. MAR07266, EC 2.4.1.142
   GDP-mannose + N,N-chitobiosyldiphosphodolichol -> beta-D-mannosyldiacetylchitobiosyldiphosphodolichol + GDP + H+  (cytosol)
   Genes: ALG1

8. MAR07267, EC 2.4.1.132
   beta-D-mannosyldiacetylchitobiosyldiphosphodolichol + GDP-mannose -> alpha-D-mannosyl-beta-D-mannosyl-diacetylchitobiosyldiphosphodolichol + GDP + H+  (cytosol)
   Genes: ALG2

9. MAR07268, EC 2.4.1.257
   alpha-D-mannosyl-beta-D-mannosyl-diacetylchitobiosyldiphosphodolichol + GDP-mannose -> G00005 + GDP + H+  (cytosol)
   Genes: ALG2

10. MAR07269, EC 2.4.1.131
   G00005 + GDP-mannose -> G10526 + GDP + H+  (cytosol)
   Genes: ALG11

11. MAR07270, EC 2.4.1.131
   G10526 + GDP-mannose -> G00006 + GDP + H+  (cytosol)
   Genes: ALG11

12. MAR07271, EC 2.4.1.83
   dolichyl-phosphate + GDP-mannose -> dolichyl-phosphate-D-mannose + GDP  (cytosol)
   Genes: (DPM1 and DPM2 and DPM3) or ALG12

13. UDPglucose:Dolichyl-Phosphate Beta-D-Glucosyltransferase (Liver), EC 2.4.1.117
   dolichyl-phosphate + UDP-glucose -> UDP + dolichyl-D-glucosyl-phosphate  (cytosol)
   Genes: ALG5
   Evidence: PMID 8280060

14. Dolichyl Beta-D-Glucosyl Phosphate Flippase (Liver)
   dolichyl-D-glucosyl-phosphate [cytosol] -> dolichyl-D-glucosyl-phosphate [endoplasmic reticulum]
   Evidence: PMID 12137737

15. MAR07279, EC 2.4.1.267
   dolichyl-D-glucosyl-phosphate + G00007 -> dolichyl-phosphate + G10598 + H+  (endoplasmic reticulum)
   Genes: ALG6

16. MAR07278, EC 2.4.1.117
   dolichyl-phosphate + UDP-glucose -> dolichyl-D-glucosyl-phosphate + UDP  (endoplasmic reticulum)
   Genes: ALG5

17. MAR07280, EC 2.4.1.265
   dolichyl-D-glucosyl-phosphate + G10598 -> dolichyl-phosphate + G10599 + H+  (endoplasmic reticulum)
   Genes: ALG8

18. MAR07281, EC 2.4.1.256
   dolichyl-D-glucosyl-phosphate + G10599 -> (Glc)3 (GlcNAc)2 (Man)9 (PP-Dol)1 + dolichyl-phosphate + H+  (endoplasmic reticulum)
   Genes: ALG10 or ALG10B or ALG8

19. MAR07285, EC 2.4.99.18
   (Glc)3 (GlcNAc)2 (Man)9 (PP-Dol)1 + [protein]-L-asparagine -> (alpha-D-Glucosyl)3-(alpha-D-mannosyl)8-beta-D-mannosyl-diacetylchitobiosyl-L-asparagine (protein) + dolichyl-diphosphate + H+  (endoplasmic reticulum)
   Genes: (RPN2 and DAD1 and STT3A and RPN1 and DDOST) or (TUSC3 and RPN2 and DAD1 and STT3B and RPN1 and DDOST)

20. MAR07286, EC 3.2.1.106
   (alpha-D-Glucosyl)3-(alpha-D-mannosyl)8-beta-D-mannosyl-diacetylchitobiosyl-L-asparagine (protein) + H2O -> (alpha-D-Glucosyl)2-(alpha-D-mannosyl)8-beta-D-mannosyl-diacetylchitobiosyl-L-asparagine (protein) + glucose  (endoplasmic reticulum)
   Genes: MOGS

21. MAR07287, EC 3.2.1.84
   (alpha-D-Glucosyl)2-(alpha-D-mannosyl)8-beta-D-mannosyl-diacetylchitobiosyl-L-asparagine (protein) + H2O -> (alpha-D-Glucosyl)-(alpha-D-mannosyl)8-beta-D-mannosyl-diacetylchitobiosyl-L-asparagine (protein) + glucose  (endoplasmic reticulum)
   Genes: GANAB

22. MAR07288
   (alpha-D-Glucosyl)-(alpha-D-mannosyl)8-beta-D-mannosyl-diacetylchitobiosyl-L-asparagine (protein) + H2O -> glucosyl-(alpha-D-mannosyl)7-beta-D-mannosyl-diacetylchitobiosyl-L-asparagine, isoform C (protein) + mannose  (endoplasmic reticulum) Closed in the default model.

23. MAR07291, EC 3.2.1.113
   glucosyl-(alpha-D-mannosyl)7-beta-D-mannosyl-diacetylchitobiosyl-L-asparagine, isoform C (protein) + H2O -> glucosyl-(alpha-D-mannosyl)6-beta-D-mannosyl-diacetylchitobiosyl-L-asparagine (protein) + mannose  (endoplasmic reticulum)
   Genes: MAN1A1 or MAN1C1 or MAN1B1 or MAN1A2 Closed in the default model.

24. MAR07289, EC 3.2.1.113
   (alpha-D-Glucosyl)-(alpha-D-mannosyl)8-beta-D-mannosyl-diacetylchitobiosyl-L-asparagine (protein) + H2O -> glucosyl-(alpha-D-mannosyl)7-beta-D-mannosyl-diacetylchitobiosyl-L-asparagine, isoform B (protein) + mannose  (endoplasmic reticulum)
   Genes: MAN1A1 or MAN1C1 or MAN1B1 or MAN1A2

25. MAR07292
   glucosyl-(alpha-D-mannosyl)7-beta-D-mannosyl-diacetylchitobiosyl-L-asparagine, isoform B (protein) + H2O -> glucosyl-(alpha-D-mannosyl)6-beta-D-mannosyl-diacetylchitobiosyl-L-asparagine (protein) + mannose  (endoplasmic reticulum)

26. MAR07290
   (alpha-D-Glucosyl)-(alpha-D-mannosyl)8-beta-D-mannosyl-diacetylchitobiosyl-L-asparagine (protein) + H2O -> (alpha-D-mannosyl)8-beta-D-mannosyl-diacetylchitobiosyl-L-asparagine (protein) + glucose  (endoplasmic reticulum) Closed in the default model.

27. MAR07293, EC 3.2.1.113
   (alpha-D-mannosyl)8-beta-D-mannosyl-diacetylchitobiosyl-L-asparagine (protein) + H2O -> (alpha-D-mannosyl)7-beta-D-mannosyl-diacetylchitobiosyl-L-asparagine, isoform B (protein) + mannose  (endoplasmic reticulum)
   Genes: MAN1A1 or MAN1C1 or MAN1B1 or MAN1A2 Closed in the default model.

28. MAR08691
   dolichyl-diphosphate + H2O -> dolichyl-phosphate + H+ + Pi  (endoplasmic reticulum)
   Genes: DOLPP1

29. MAR08692
   dolichyl-D-glucosyl-phosphate + H2O -> dolichyl-phosphate + glucose + H+  (endoplasmic reticulum) Closed in the default model.

30. MAR07275, EC 2.4.1.259
   dolichyl-phosphate-D-mannose + G10595 -> dolichyl-phosphate + G10596 + H+  (endoplasmic reticulum)
   Genes: (DPM1 and DPM2 and DPM3) or ALG9

31. MAR07276, EC 2.4.1.260
   dolichyl-phosphate-D-mannose + G10596 -> dolichyl-phosphate + G10597 + H+  (endoplasmic reticulum)
   Genes: ALG12 or ALG3

32. MAR07277, EC 2.4.1.261
   dolichyl-phosphate-D-mannose + G10597 -> dolichyl-phosphate + G00007 + H+  (endoplasmic reticulum)
   Genes: ALG9

33. MAR07301
   (alpha-D-Glucosyl)3-(alpha-D-mannosyl)8-beta-D-mannosyl-diacetylchitobiosyl-L-asparagine (protein) + 4 H2O -> (alpha-D-mannosyl)7-beta-D-mannosyl-diacetylchitobiosyl-L-asparagine, isoform A (protein) + 3 glucose + mannose  (Golgi apparatus) Closed in the default model.

34. MAR07310, EC 3.2.1.113
   (alpha-D-mannosyl)7-beta-D-mannosyl-diacetylchitobiosyl-L-asparagine, isoform A (protein) + H2O -> (alpha-D-mannosyl)6-beta-D-mannosyl-diacetylchitobiosyl-L-asparagine (protein) (A) + mannose  (Golgi apparatus)
   Genes: MAN1A1 or MAN1C1 or MAN1B1 or MAN1A2 Closed in the default model.

35. MAR07315, EC 3.2.1.113
   (alpha-D-mannosyl)6-beta-D-mannosyl-diacetylchitobiosyl-L-asparagine (protein) (A) + H2O -> (alpha-D-mannosyl)5-beta-D-mannosyl-diacetylchitobiosyl-L-asparagine (protein) (C) + mannose  (Golgi apparatus)
   Genes: MAN1A1 or MAN1C1 or MAN1B1 or MAN1A2 Closed in the default model.

36. MAR07320, EC 3.2.1.113
   (alpha-D-mannosyl)5-beta-D-mannosyl-diacetylchitobiosyl-L-asparagine (protein) (C) + H2O -> (alpha-D-mannosyl)4-beta-D-mannosyl-diacetylchitobiosyl-L-asparagine (protein) + mannose  (Golgi apparatus)
   Genes: MAN1A1 or MAN1C1 or MAN1B1 or MAN1A2 Closed in the default model.

37. MAR07323, EC 2.4.1.101
   (alpha-D-mannosyl)4-beta-D-mannosyl-diacetylchitobiosyl-L-asparagine (protein) + UDP-N-acetylglucosamine -> H+ + nm4masn + UDP  (Golgi apparatus)
   Genes: MGAT1

38. MAR07324, EC 3.2.1.114
   2 H2O + nm4masn -> 2 mannose + nm2masn  (Golgi apparatus)
   Genes: MAN2A1 or MAN2A2

39. MAR07325, EC 2.4.1.143
   nm2masn + UDP-N-acetylglucosamine -> H+ + n2m2masn + UDP  (Golgi apparatus)
   Genes: MGAT2

40. MAR07326, EC 2.4.1.144
   n2m2masn + UDP-N-acetylglucosamine -> H+ + n2m2nmasn + UDP  (Golgi apparatus)
   Genes: MGAT3

41. MAR07327, EC 2.4.1.145
   n2m2masn + UDP-N-acetylglucosamine -> G00020 + H+ + UDP  (Golgi apparatus)
   Genes: MGAT4A or MGAT4B or MGAT4C

42. MAR07328, EC 2.4.1.155
   G00020 + UDP-N-acetylglucosamine -> G00021 + H+ + UDP  (Golgi apparatus)
   Genes: MGAT5

43. MAR07329, EC 2.4.1.201
   G00021 + UDP-N-acetylglucosamine -> G00022 + H+ + UDP  (Golgi apparatus)
   Genes: MGAT4C
   Evidence: PMID 10570912

44. MAR07332, EC 2.4.1.68
   GDP-L-fucose + n2m2masn -> fn2m2masn + GDP + H+  (Golgi apparatus)
   Genes: FUT8

45. MAR07333, EC 2.4.1.38
   fn2m2masn + 2 UDP-galactose -> 2 H+ + l2fn2m2masn + 2 UDP  (Golgi apparatus)
   Genes: B4GALT1 or B4GALT2 or B4GALT5 or B4GALT3

46. MAR07334, EC 2.4.99.1
   2 CMP-N-acetylneuraminate + l2fn2m2masn -> 2 CMP + 2 H+ + PA6  (Golgi apparatus)
   Genes: ST6GAL1 or ST6GAL2 Closed in the default model.

47. MAR08693, EC 2.4.1.145
   n2m2masn + UDP-N-acetylglucosamine -> H+ + n3m2masn + UDP  (Golgi apparatus)
   Genes: MGAT4A or MGAT4B or MGAT4C

48. MAR08694, EC 2.4.1.155
   n3m2masn + UDP-N-acetylglucosamine -> H+ + n4m2masn + UDP  (Golgi apparatus)
   Genes: MGAT5

49. MAR08695
   n4m2masn + UDP-N-acetylglucosamine -> H+ + n5m2masn + UDP  (Golgi apparatus)

50. MAR07313, EC 3.2.1.113
   (alpha-D-mannosyl)7-beta-D-mannosyl-diacetylchitobiosyl-L-asparagine, isoform A (protein) + H2O -> (alpha-D-mannosyl)6-beta-D-mannosyl-diacetylchitobiosyl-L-asparagine (protein) (C) + mannose  (Golgi apparatus)
   Genes: MAN1A1 or MAN1C1 or MAN1B1 or MAN1A2 Closed in the default model.

51. MAR07319, EC 3.2.1.113
   (alpha-D-mannosyl)6-beta-D-mannosyl-diacetylchitobiosyl-L-asparagine (protein) (C) + H2O -> (alpha-D-mannosyl)5-beta-D-mannosyl-diacetylchitobiosyl-L-asparagine (protein) (C) + mannose  (Golgi apparatus)
   Genes: MAN1A1 or MAN1C1 or MAN1B1 or MAN1A2 Closed in the default model.

52. MAR07302
   (alpha-D-Glucosyl)2-(alpha-D-mannosyl)8-beta-D-mannosyl-diacetylchitobiosyl-L-asparagine (protein) + 3 H2O -> (alpha-D-mannosyl)7-beta-D-mannosyl-diacetylchitobiosyl-L-asparagine, isoform A (protein) + 2 glucose + mannose  (Golgi apparatus) Closed in the default model.

53. MAR07303
   (alpha-D-Glucosyl)-(alpha-D-mannosyl)8-beta-D-mannosyl-diacetylchitobiosyl-L-asparagine (protein) + 2 H2O -> (alpha-D-mannosyl)7-beta-D-mannosyl-diacetylchitobiosyl-L-asparagine, isoform A (protein) + glucose + mannose  (Golgi apparatus) Closed in the default model.

54. MAR07304
   glucosyl-(alpha-D-mannosyl)7-beta-D-mannosyl-diacetylchitobiosyl-L-asparagine, isoform C (protein) + 2 H2O -> (alpha-D-mannosyl)6-beta-D-mannosyl-diacetylchitobiosyl-L-asparagine (protein) (C) + glucose + mannose  (Golgi apparatus) Closed in the default model.

55. MAR07305
   glucosyl-(alpha-D-mannosyl)7-beta-D-mannosyl-diacetylchitobiosyl-L-asparagine, isoform B (protein) + 2 H2O -> (alpha-D-mannosyl)6-beta-D-mannosyl-diacetylchitobiosyl-L-asparagine (protein) (B2) + glucose + mannose  (Golgi apparatus) Closed in the default model.

56. MAR07317, EC 3.2.1.113
   (alpha-D-mannosyl)6-beta-D-mannosyl-diacetylchitobiosyl-L-asparagine (protein) (B2) + H2O -> (alpha-D-mannosyl)5-beta-D-mannosyl-diacetylchitobiosyl-L-asparagine (protein) (B1) + mannose  (Golgi apparatus)
   Genes: MAN1A1 or MAN1C1 or MAN1B1 or MAN1A2 Closed in the default model.

57. MAR07321, EC 3.2.1.113
   (alpha-D-mannosyl)5-beta-D-mannosyl-diacetylchitobiosyl-L-asparagine (protein) (B1) + H2O -> (alpha-D-mannosyl)4-beta-D-mannosyl-diacetylchitobiosyl-L-asparagine (protein) + mannose  (Golgi apparatus)
   Genes: MAN1A1 or MAN1C1 or MAN1B1 or MAN1A2

58. MAR07318, EC 3.2.1.113
   (alpha-D-mannosyl)6-beta-D-mannosyl-diacetylchitobiosyl-L-asparagine (protein) (B2) + H2O -> (alpha-D-mannosyl)5-beta-D-mannosyl-diacetylchitobiosyl-L-asparagine (protein) (B2) + mannose  (Golgi apparatus)
   Genes: MAN1A1 or MAN1C1 or MAN1B1 or MAN1A2 Closed in the default model.

59. MAR07322, EC 3.2.1.113
   (alpha-D-mannosyl)5-beta-D-mannosyl-diacetylchitobiosyl-L-asparagine (protein) (B2) + H2O -> (alpha-D-mannosyl)4-beta-D-mannosyl-diacetylchitobiosyl-L-asparagine (protein) + mannose  (Golgi apparatus)
   Genes: MAN1A1 or MAN1C1 or MAN1B1 or MAN1A2 Closed in the default model.

60. MAR07306
   glucosyl-(alpha-D-mannosyl)6-beta-D-mannosyl-diacetylchitobiosyl-L-asparagine (protein) + 2 H2O -> (alpha-D-mannosyl)5-beta-D-mannosyl-diacetylchitobiosyl-L-asparagine (protein) (B1) + glucose + mannose  (Golgi apparatus)

61. MAR07308, EC 3.2.1.113
   (alpha-D-mannosyl)8-beta-D-mannosyl-diacetylchitobiosyl-L-asparagine (protein) + H2O -> (alpha-D-mannosyl)7-beta-D-mannosyl-diacetylchitobiosyl-L-asparagine, isoform A (protein) + mannose  (Golgi apparatus)
   Genes: MAN1A1 or MAN1C1 or MAN1B1 or MAN1A2 Closed in the default model.

62. MAR07309, EC 3.2.1.113
   (alpha-D-mannosyl)8-beta-D-mannosyl-diacetylchitobiosyl-L-asparagine (protein) + H2O -> (alpha-D-mannosyl)7-beta-D-mannosyl-diacetylchitobiosyl-L-asparagine, isoform C (protein) + mannose  (Golgi apparatus)
   Genes: MAN1A1 or MAN1C1 or MAN1B1 or MAN1A2 Closed in the default model.

63. MAR07314, EC 3.2.1.113
   (alpha-D-mannosyl)7-beta-D-mannosyl-diacetylchitobiosyl-L-asparagine, isoform C (protein) + H2O -> (alpha-D-mannosyl)6-beta-D-mannosyl-diacetylchitobiosyl-L-asparagine (protein) (C) + mannose  (Golgi apparatus)
   Genes: MAN1A1 or MAN1C1 or MAN1B1 or MAN1A2 Closed in the default model.

64. MAR07311, EC 3.2.1.113
   (alpha-D-mannosyl)7-beta-D-mannosyl-diacetylchitobiosyl-L-asparagine, isoform B (protein) + H2O -> (alpha-D-mannosyl)6-beta-D-mannosyl-diacetylchitobiosyl-L-asparagine (protein) (B1) + mannose  (Golgi apparatus)
   Genes: MAN1A1 or MAN1C1 or MAN1B1 or MAN1A2 Closed in the default model.

65. MAR07316, EC 3.2.1.113
   (alpha-D-mannosyl)6-beta-D-mannosyl-diacetylchitobiosyl-L-asparagine (protein) (B1) + H2O -> (alpha-D-mannosyl)5-beta-D-mannosyl-diacetylchitobiosyl-L-asparagine (protein) (B1) + mannose  (Golgi apparatus)
   Genes: MAN1A1 or MAN1C1 or MAN1B1 or MAN1A2 Closed in the default model.

66. MAR07312, EC 3.2.1.113
   (alpha-D-mannosyl)7-beta-D-mannosyl-diacetylchitobiosyl-L-asparagine, isoform B (protein) + H2O -> (alpha-D-mannosyl)6-beta-D-mannosyl-diacetylchitobiosyl-L-asparagine (protein) (B2) + mannose  (Golgi apparatus)
   Genes: MAN1A1 or MAN1C1 or MAN1B1 or MAN1A2 Closed in the default model.

67. MAR07580, EC 3.2.1.51
   H2O + PA6 -> 6-deoxy-L-galactose + de-Fuc form of PA6  (extracellular)
   Genes: FUCA2 or FUCA1

68. MAR07582, EC 3.2.1.51
   H2O + PA6 -> 6-deoxy-L-galactose + de-Fuc form of PA6  (lysosome)
   Genes: FUCA2 or FUCA1

69. MAR07574, EC 3.5.1.26
   de-Fuc form of PA6 + H2O -> [protein]-L-asparagine + de-Fuc form of PA6 (wo peptide linkage)  (lysosome)
   Genes: AGA

70. MAR07575, EC 3.2.1.96
   de-Fuc form of PA6 (wo peptide linkage) + H2O -> de-Fuc, GlcNAc removed PA6 (wo peptide linkage) + N-acetylglucosamine  (lysosome)
   Genes: ENGASE

71. MAR07576, EC 3.4.16.5, 3.2.1.18, 3.2.1.23
   de-Fuc, GlcNAc removed PA6 (wo peptide linkage) + 2 H2O -> l2n2m2mn + 2 N-acetylneuraminate  (lysosome)
   Genes: CTSA or NEU2 or NEU3 or GLB1 or NEU4 or NEU1

72. MAR07577, EC 3.1.6.4, 3.2.1.18, 3.2.1.23, 3.4.16.5
   2 H2O + l2n2m2mn -> 2 galactose + n2m2mn  (lysosome)
   Genes: CTSA and GALNS and GLB1 and NEU1

73. MAR07578, EC 3.2.1.52
   2 H2O + n2m2mn -> (alpha-D-mannosyl)2-beta-D-mannosyl-N-acetylglucosamine + 2 N-acetylglucosamine  (lysosome)
   Genes: HEXB or HEXD or HEXA

74. MAR07428, EC 3.2.1.24
   (alpha-D-mannosyl)2-beta-D-mannosyl-N-acetylglucosamine + 2 H2O -> beta-1,4-mannose-N-acetylglucosamine + 2 mannose  (lysosome)
   Genes: MAN2B2 or MAN2B1 or MAN2C1

75. MAR07429, EC 3.2.1.25
   beta-1,4-mannose-N-acetylglucosamine + H2O -> mannose + N-acetylglucosamine  (lysosome)
   Genes: MANBA

76. MAR07585, EC 3.5.1.26
   H2O + n2m2nmasn -> [protein]-L-asparagine + n2m2nm  (lysosome)
   Genes: AGA

77. MAR07586
   H2O + n2m2nm -> n2m2nmn + N-acetylglucosamine  (lysosome)
   Genes: ENGASE

78. MAR07587, EC 3.2.1.52
   3 H2O + n2m2nmn -> (alpha-D-mannosyl)2-beta-D-mannosyl-N-acetylglucosamine + 3 N-acetylglucosamine  (lysosome)
   Genes: HEXB or HEXD or HEXA

79. MAR01532, EC 2.5.1.10
   PPi + trans,trans,cis-geranyl-geranyl-pp <-> dimethylallyl-PP + farnesyl-PP  (cytosol)
   Genes: GGPS1 or FDPS
   Evidence: PMID 9741684, 9054372

80. Farnesyltranstransferase (Trans, Trans, Cis-Geranylgeranyl Diphosphate-Generating), EC 6.3.2.17
   farnesyl-PP + isopentenyl-pPP -> PPi + trans,trans,cis-geranyl-geranyl-pp  (cytosol) Closed in the default model.

81. MAR07254, EC 2.5.1.87
   16 isopentenyl-pPP + trans,trans,cis-geranyl-geranyl-pp -> dehydrodolichol-diphosphate + 16 PPi  (cytosol)
   Genes: DHDDS

82. MAR07258
   dehydrodolichol-diphosphate + H2O -> dehydrodolichol-phosphate + H+ + Pi  (cytosol)

83. MAR07259
   dehydrodolichol-phosphate + H2O -> dehydrodolichol + Pi  (cytosol)

84. MAR07260
   dehydrodolichol + H+ + NADPH -> dolichol + NADP+  (cytosol)